Sbicolor_v3.1.1_model (samseaver/Biochem_Informed_Mechanistic_Gradient_Opt): Histidine metabolism
Organism: an organism or community that the file does not name
15 reactions and 8 genes.
The model file names no subsystems; reactions are grouped by the subsystem or pathway that their identifiers have in BiGG, VMH, KEGG or MetaCyc, so a group may be only a fragment of its pathway.

1. 1-(5-Phospho-D-ribosyl)-ATP:pyrophosphate phosphoribosyl-transferase (rxn00789_d0), EC 2.4.2.17
   ATP + PRPP => PPi + 2 H+ + Phosphoribosyl-ATP  (stroma)

2. Phosphoribosyl-ATP pyrophosphohydrolase (rxn02834_d0), EC 3.6.1.31
   H2O + Phosphoribosyl-ATP => PPi + H+ + Phosphoribosyl-AMP  (stroma)
   Genes: Sobic.008G162100 or Sobic.003G130600

3. 1-(5-phospho-D-ribosyl)-AMP 1,6-hydrolase (rxn02835_d0_f), EC 3.5.4.19
   H2O + Phosphoribosyl-AMP => phosphoribosylformiminoaicar-phosphate  (stroma)
   Genes: Sobic.008G162100 or Sobic.003G130600

4. N-(5'-Phospho-D-ribosylformimino)-5-amino-1- (rxn03175_d0_f), EC 5.3.1.16
   phosphoribosylformiminoaicar-phosphate => phosphoribulosylformimino-AICAR-phosphate  (stroma)
   Genes: Sobic.009G130500 or Sobic.001G334100

5. Imidazole-glycerol-3-phosphate synthase (rxn03135_d0), EC 2.4.2.-, 4.1.3.-, 4.3.2.10
   L-Glutamine + phosphoribulosylformimino-AICAR-phosphate => L-Glutamate + H+ + D-erythro-imidazol-glycerol-phosphate + AICAR  (stroma)

6. 5-Amino-2-oxopentanoate:2-oxoglutarate aminotransferase (rxn02320_d0_r), EC 2.6.1.9
   L-Glutamate + imidazole acetol-phosphate => 2-Oxoglutarate + L-histidinol-phosphate  (stroma)
   Genes: Sobic.004G264900

7. 5-Amino-2-oxopentanoate:2-oxoglutarate aminotransferase (rxn02320_d0_f), EC 2.6.1.9
   2-Oxoglutarate + L-histidinol-phosphate => L-Glutamate + imidazole acetol-phosphate  (stroma)
   Genes: Sobic.004G264900

8. L-Histidinol-phosphate phosphohydrolase (rxn02160_d0), EC 3.1.3.15
   H2O + L-histidinol-phosphate => Phosphate + L-Histidinol  (stroma)
   Genes: Sobic.003G119900

9. L-Histidinol:NAD+ oxidoreductase (rxn02159_d0_f), EC 1.1.1.23
   NAD + L-Histidinol => NADH + H+ + L-Histidinal  (stroma)
   Genes: Sobic.001G067300

10. L-Histidinal:NAD+ oxidoreductase (rxn00863_d0_f), EC 1.1.1.23
   H2O + NAD + L-Histidinal => NADH + 2 H+ + L-Histidine  (stroma)
   Genes: Sobic.001G067300

11. L-Histidinal:NAD+ oxidoreductase (rxn00863_d0_r), EC 1.1.1.23
   NADH + 2 H+ + L-Histidine => H2O + NAD + L-Histidinal  (stroma)
   Genes: Sobic.001G067300

12. L-Histidinol:NAD+ oxidoreductase (rxn02159_d0_r), EC 1.1.1.23
   NADH + H+ + L-Histidinal => NAD + L-Histidinol  (stroma)
   Genes: Sobic.001G067300

13. D-erythro-1-(Imidazol-4-yl)glycerol 3-phosphate hydro-lyase (rxn02473_d0), EC 4.2.1.19
   D-erythro-imidazol-glycerol-phosphate => H2O + imidazole acetol-phosphate  (stroma)
   Genes: Sobic.006G217000

14. N-(5'-Phospho-D-ribosylformimino)-5-amino-1- (rxn03175_d0_r), EC 5.3.1.16
   phosphoribulosylformimino-AICAR-phosphate => phosphoribosylformiminoaicar-phosphate  (stroma)
   Genes: Sobic.009G130500 or Sobic.001G334100

15. 1-(5-phospho-D-ribosyl)-AMP 1,6-hydrolase (rxn02835_d0_r), EC 3.5.4.19
   phosphoribosylformiminoaicar-phosphate => H2O + Phosphoribosyl-AMP  (stroma)
   Genes: Sobic.008G162100 or Sobic.003G130600